One subsystem of AGORA 1.03 Ruminococcus flavefaciens ATCC 19208, a genome-scale metabolic model of Ruminococcus flavefaciens ATCC 19208: 6 reactions and 15 genes.

1. 4-amino-5-hydroxymethyl-2-methylpyrimidine synthetase
   5-amino-1-(5-phospho-D-ribosyl)imidazole + H2O -> 4-Amino-5-hydroxymethyl-2-methylpyrimidine + glycolaldehyde + 0.5 O2 + phosphate  (cytosol)
   Genes: g.210295.CDS.1893

2. hydroxymethylpyrimidine kinase (ATP), EC 2.7.1.49
   4-Amino-5-hydroxymethyl-2-methylpyrimidine + ATP -> 4-Amino-2-methyl-5-phosphomethylpyrimidine + ADP + H+  (cytosol)
   Genes: g.210295.CDS.1728

3. phosphomethylpyrimidine kinase, EC 2.7.4.7
   4-Amino-2-methyl-5-phosphomethylpyrimidine + ATP -> 2-Methyl-4-amino-5-hydroxymethylpyrimidine diphosphate + ADP  (cytosol)
   Genes: g.210295.CDS.1728

4. thiamine-phosphate diphosphorylase, EC 2.5.1.3
   2-Methyl-4-amino-5-hydroxymethylpyrimidine diphosphate + 4-Methyl-5-(2-phosphoethyl)-thiazole + H+ -> Diphosphate + Thiamin monophosphate  (cytosol)
   Genes: g.210295.CDS.2414 or g.210295.CDS.2207

5. thiazole phosphate synthesis
   ATP + L-cysteine + 1-deoxy-D-xylulose 5-phosphate + L-tyrosine -> 4-Hydroxy-benzyl alcohol + 4-Methyl-5-(2-phosphoethyl)-thiazole + L-alanine + AMP + CO2 + H2O + H+ + Diphosphate  (cytosol)
   Genes: g.210295.CDS.2630 and (g.210295.CDS.2753 or g.210295.CDS.2866 or g.210295.CDS.1558) and unknown gene and (g.210295.CDS.2962 or g.210295.CDS.1998 or g.210295.CDS.1520) and (g.210295.CDS.1656 or g.210295.CDS.2330) and g.210295.CDS.2864

6. Thiamin Pyrophosphokinase (Ec 2.7.6.2)
   ATP + Thiamin -> AMP + H+ + Thiamine diphosphate  (cytosol)
   Genes: g.210295.CDS.2256

Genes: g.210295.CDS.1893, g.210295.CDS.1728, g.210295.CDS.2630, g.210295.CDS.2753, g.210295.CDS.2866, g.210295.CDS.1558, g.210295.CDS.2962, g.210295.CDS.1998, g.210295.CDS.1520, g.210295.CDS.1656, g.210295.CDS.2330, g.210295.CDS.2864, g.210295.CDS.2256, g.210295.CDS.2414, g.210295.CDS.2207

Subsystem: Thiamine metabolism